One subsystem of Model Exported from COBRA Toolbox (emilpaulitz/PCM), a genome-scale metabolic model of Arabidopsis thaliana: 3 reactions and 3 genes.

reaction | equation | compartment | EC | gene rule | PMID
ATP:propanoate adenylyltransferase | Adenosine 5-triphosphate + 2 H+, proton + Propanoate <=> Diphosphate, Pyrophosphate + Propionyladenylate | chloroplast | 6.2.1.1 | AXG93_1793s1250 | -
Propionyladenylate:CoA propionyltransferase | Coenzyme A + 2 H+, proton + Propionyladenylate <=> Adenosine 5-monophosphate + Propanoyl-CoA | chloroplast | 6.2.1.1 | AXG93_1793s1250 | -
malonyl-CoA carboxy-lyase (acetyl-CoA-forming) | H+, proton + [FA0705] CoA 3:1;O2 [Malonyl-Coenzyme A] => CO2, carbon dioxide + [FA0705] CoA 2:0 [Acetyl coenzyme A] | chloroplast | 4.1.1.9 | Potri.004G005500 or Potri.011G010400 | -

Subsystem: Propanoate metabolism